Results_151012_ethanol_0.25_iMM904_NADcorrected_1127_FTHFLm (tlawrence3/Tasmanian-Devil): Transport, Mitochondrial
Organism: Saccharomyces cerevisiae S288C
75 reactions and 13 genes.
The model file names no subsystems; reactions are grouped by the subsystem or pathway that their identifiers have in BiGG, VMH, KEGG or MetaCyc, so a group may be only a fragment of its pathway.

- 2 Dehydro 3 deoxy D arabino heptonate 7 phosphate [cytosol] <-> 2 Dehydro 3 deoxy D arabino heptonate 7 phosphate [mitochondrion]. 2 Dehydro 3 deoxy D arabino heptonate7 phohsphate mitochondrial transport via diffusion, no gene assigned.
- 2_Dehydropantoate [cytosol] <-> 2_Dehydropantoate [mitochondrion]. 2 Dehydropantoate mitochondrial transport, no gene assigned.
- 2_methylbutyraldehyde [cytosol] <-> 2_methylbutyraldehyde [mitochondrion]. 2 Methylbutanal transport  mitochondrial, no gene assigned.
- 2 methyl 1 butanol [cytosol] <-> 2 methyl 1 butanol [mitochondrion]. 2 methyl 1 butanol transport  mitochondrial, no gene assigned.
- 2_methylpropanal [cytosol] <-> 2_methylpropanal [mitochondrion]. 2 methylpropanal transport  mitochondrial, no gene assigned.
- 2_Oxobutanoate [cytosol] <-> 2_Oxobutanoate [mitochondrion]. 2obut transporter  mitochondrial, no gene assigned.
- 2_Oxoadipate [mitochondrion] -> 2_Oxoadipate [cytosol]. 2 oxoadipate transport out of mitochondria via diffusion, no gene assigned.
- 2_phenylethanol [mitochondrion] <-> 2_phenylethanol [cytosol]. 2 phenylethanol reversible transport  mitochondrial, no gene assigned.
- 3 4 Hydroxyphenyl pyruvate [cytosol] + H [cytosol] <-> 3 4 Hydroxyphenyl pyruvate [mitochondrion] + H [mitochondrion]. 3  4 hydroxyphenyl pyruvate mitochondrial transport via proton symport, no gene assigned.
- 3 Carboxy 3 hydroxy 4 methylpentanoate [cytosol] <-> 3 Carboxy 3 hydroxy 4 methylpentanoate [mitochondrion]. 2 Isopropylmalate transport  diffusion  mitochondrial, no gene assigned.
- 3 Hexaprenyl 4 5 dihydroxybenzoate [cytosol] <-> 3 Hexaprenyl 4 5 dihydroxybenzoate [mitochondrion]. 3 Hexaprenyl 4 5 dihydroxybenzoate transport  mitochondrial, no gene assigned.
- 3_Methylbutanal [cytosol] <-> 3_Methylbutanal [mitochondrion]. 3 methylbutanal transport  mitochondrial, no gene assigned.
- 3 Methyl 2 oxobutanoate [cytosol] <-> 3 Methyl 2 oxobutanoate [mitochondrion]. 3 methyl 2 oxobutanoate transport  diffusion  mitochondrial, no gene assigned.
- S 3 Methyl 2 oxopentanoate [cytosol] <-> S 3 Methyl 2 oxopentanoate [mitochondrion]. 3 Methyl 2 oxopentanoate transport  diffusion  mitochondrial, no gene assigned.
- 3 Hexaprenyl 4 hydroxybenzoate [cytosol] <-> 3 Hexaprenyl 4 hydroxybenzoate [mitochondrion]. 3 Octaprenyl 4 hydroxybenzoate mitochondrial transport, no gene assigned.
- 4_Aminobenzoate [cytosol] <-> 4_Aminobenzoate [mitochondrion]. 4 Aminobenzoate mitochondrial transport via diffusion, no gene assigned.
- 4_Hydroxybenzoate [cytosol] <-> 4_Hydroxybenzoate [mitochondrion]. 4 Hydroxybenzoate mitochondrial transport, no gene assigned.
- Acetaldehyde [mitochondrion] <-> Acetaldehyde [cytosol]. Acetaldehyde mitochondrial diffusion, no gene assigned.
- O_Acetylcarnitine [cytosol] -> O_Acetylcarnitine [mitochondrion]. O acetylcarnintine transport into mitochondria via diffusion, no gene assigned.
- Acetate [cytosol] <-> Acetate [mitochondrion]. Acetate transport  mitochondrial, no gene assigned.
- S Adenosyl L homocysteine [cytosol] <-> S Adenosyl L homocysteine [mitochondrion]. S adenosyl L homocysteine reversible transport  mitochondrial, no gene assigned.
- L_Alanine [mitochondrion] -> L_Alanine [cytosol]. Alanine transport from mitochondia to cytoplasm, no gene assigned.
- L_Aspartate [cytosol] + H [cytosol] <-> L_Aspartate [mitochondrion] + H [mitochondrion]. Aspartate mitochondrial transport via proton symport, no gene assigned.
- ADP [cytosol] + ATP [mitochondrion] + H [cytosol] -> ADP [mitochondrion] + ATP [cytosol] + H [mitochondrion]. ADPATP transporter  mitochondrial, encoded by AAC3 or PET9 or AAC1.
- Citrate [cytosol] + Phosphoenolpyruvate [mitochondrion] <-> Citrate [mitochondrion] + Phosphoenolpyruvate [cytosol]. Citrate transport  mitochondrial, encoded by CTP1.
- Citrate [cytosol] + L_Malate [mitochondrion] <-> Citrate [mitochondrion] + L_Malate [cytosol]. Citrate transport  mitochondrial, encoded by CTP1.
- Citrate [cytosol] + Isocitrate [mitochondrion] <-> Citrate [mitochondrion] + Isocitrate [cytosol]. Citrate transport  mitochondrial, encoded by CTP1.
- L_Malate [cytosol] + Phosphate [mitochondrion] <-> L_Malate [mitochondrion] + Phosphate [cytosol]. Malate transport  mitochondrial, encoded by DIC1.
- CO2 [cytosol] <-> CO2 [mitochondrion]. CO2 transport  diffusion   mitochondrial, no gene assigned.
- Coenzyme_A [cytosol] -> Coenzyme_A [mitochondrion]. CoA transporter  mitochondrial   irreversible, encoded by LEU5.
- O_Acetylcarnitine [cytosol] + L_Carnitine [mitochondrion] -> O_Acetylcarnitine [mitochondrion] + L_Carnitine [cytosol]. Carnithine acetylcarnithine carrier  mitochondrial, encoded by CRC1.
- L_Carnitine [mitochondrion] -> L_Carnitine [cytosol]. L carnitine transport out of mitochondria via diffusion, no gene assigned.
- CMP [mitochondrion] + CTP [cytosol] + 2 H [cytosol] -> CMP [cytosol] + CTP [mitochondrion] + 2 H [mitochondrion]. CTPCMP antiport, encoded by RIM2.
- Dihydroxyacetone_phosphate [mitochondrion] -> Dihydroxyacetone_phosphate [cytosol]. Dihydroxyacetone phosphate transport  mitochondrial, no gene assigned.
- Dihydroneopterin [cytosol] <-> Dihydroneopterin [mitochondrion]. Dhnpt mitochondrial transport (EC 5.1.99.), no gene assigned.
- Dihydropteroate [cytosol] <-> Dihydropteroate [mitochondrion]. Dihydropteroate mitochondrial transport via diffusion, no gene assigned.
- H [cytosol] + D_Lactate [cytosol] <-> H [mitochondrion] + D_Lactate [mitochondrion]. D lactate transport  mitochondrial, no gene assigned.
- D_Lactate [cytosol] + Pyruvate [mitochondrion] <-> D_Lactate [mitochondrion] + Pyruvate [cytosol]. D lactatepyruvate antiport  mitochondrial, no gene assigned.
- H [cytosol] + Pyruvate [cytosol] <-> H [mitochondrion] + Pyruvate [mitochondrion]. Pyruvate mitochondrial transport via proton symport, no gene assigned.
- D Erythrose 4 phosphate [cytosol] <-> D Erythrose 4 phosphate [mitochondrion]. D erythrose 4 phosphate mtiochondrial transport via diffusion, no gene assigned.
- Ethanol [cytosol] <-> Ethanol [mitochondrion]. Ethanol transport to mitochondria  diffusion, no gene assigned.
- Fe2 [cytosol] -> Fe2 [mitochondrion]. Iron  II  uptake  mitochondrial, no gene assigned.
- Formate [mitochondrion] -> Formate [cytosol]. Formate mitochondrial transport, no gene assigned.
- Glycolaldehyde [cytosol] <-> Glycolaldehyde [mitochondrion]. Glycoaldehyde mitochondrial transport, no gene assigned.
- L_Glutamate [cytosol] + hydroxide_ion [mitochondrion] -> L_Glutamate [mitochondrion] + hydroxide_ion [cytosol]. L glutamate transport into mitochondria via hydroxide ion antiport, no gene assigned.
- hydroxide_ion [mitochondrion] + Phosphate [cytosol] <-> hydroxide_ion [cytosol] + Phosphate [mitochondrion]. Phosphate transport via hydroxide ion symport  mitochondrial, encoded by PIC2.
- Glycerol 3 phosphate [cytosol] -> Glycerol 3 phosphate [mitochondrion]. Glycerol 3 phosphate shuttle, no gene assigned.
- Glycine [cytosol] + H [cytosol] <-> Glycine [mitochondrion] + H [mitochondrion]. Glycine mitochondrial transport via proton symport, no gene assigned.
- H2O [cytosol] <-> H2O [mitochondrion]. H2O transport  mitochondrial, no gene assigned.
- Hydroxymethylglutaryl_CoA [cytosol] <-> Hydroxymethylglutaryl_CoA [mitochondrion]. Hydroxymethylglutaryl CoA reversible mitochondrial transport, no gene assigned.
- Isoamyl_alcohol [cytosol] <-> Isoamyl_alcohol [mitochondrion]. Isoamyl alcohol transport  mitochondrial, no gene assigned.
- isobutyl_alcohol [cytosol] <-> isobutyl_alcohol [mitochondrion]. Isobutyl alcohol transport  mitochondrial, no gene assigned.
- Indole 3 acetaldehyde [cytosol] <-> Indole 3 acetaldehyde [mitochondrion]. Indole 3 acetaldehyde mitochondrial transport via diffusion, no gene assigned.
- L_Isoleucine [mitochondrion] -> L_Isoleucine [cytosol]. Isoleucine transport from mitochondria to cytosol, no gene assigned.
- Indole 3 ethanol [cytosol] <-> Indole 3 ethanol [mitochondrion]. Tryptophol transport  mitochondrial, no gene assigned.
- Isopentenyl_diphosphate [cytosol] <-> Isopentenyl_diphosphate [mitochondrion]. Isopentenyl diphosphate transport  mitochondrial, no gene assigned.
- Ammonium [cytosol] <-> Ammonium [mitochondrion]. NH3 mitochondrial transport, no gene assigned.
- O2 [cytosol] <-> O2 [mitochondrion]. O2 transport  diffusion, no gene assigned.
- H [cytosol] + Oxaloacetate [cytosol] <-> H [mitochondrion] + Oxaloacetate [mitochondrion]. Oxaloacetate transport  mitochondrial, encoded by OAC1.
- H [cytosol] + Ornithine [mitochondrion] <-> H [mitochondrion] + Ornithine [cytosol]. Ornithine mitochondrial transport via proton antiport, encoded by ORT1.
- Phenylacetaldehyde [cytosol] <-> Phenylacetaldehyde [mitochondrion]. Phenylacetaldehyde transport  mitochondrial, no gene assigned.
- Pantetheine 4 phosphate [cytosol] <-> Pantetheine 4 phosphate [mitochondrion]. Panthetheine 4  phosphate reversible mitochondrial transport, no gene assigned.
- R Pantoate [cytosol] <-> R Pantoate [mitochondrion]. Pantothenate mitochondrial transport, no gene assigned.
- Adenosine 3 5 bisphosphate [cytosol] <-> Adenosine 3 5 bisphosphate [mitochondrion]. Adenosine 3  5  bisphosphate mitochondrial transport, no gene assigned.
- Phosphatidate yeast specific [cytosol] <-> Phosphatidate yeast specific [mitochondrion]. Phosphatidate reversible transport  mitochondrial  yeast specific, no gene assigned.
- all trans Pentaprenyl diphosphate [cytosol] <-> all trans Pentaprenyl diphosphate [mitochondrion]. All trans Pentaprenyl diphosphate transport  mitochondrial, no gene assigned.
- phosphatidylethanolamine yeast specific [cytosol] <-> phosphatidylethanolamine yeast specific [mitochondrion]. Phosphatidylethanolamine mitochondrial transport  yeast specific, no gene assigned.
- H [cytosol] + Phosphate [cytosol] <-> H [mitochondrion] + Phosphate [mitochondrion]. Phosphate transporter  mitochondrial, encoded by MIR1.
- L_Proline [cytosol] <-> L_Proline [mitochondrion]. L proline transport  mitochondrial, no gene assigned.
- phosphatidylserine yeast specific [cytosol] <-> phosphatidylserine yeast specific [mitochondrion]. Phosphatidylserine mitochondrial  transport  yeast specific, no gene assigned.
- H [cytosol] + L_Serine [cytosol] <-> H [mitochondrion] + L_Serine [mitochondrion]. Serine mitochondrial transport via proton symport, no gene assigned.
- Fumarate [mitochondrion] + Succinate [cytosol] -> Fumarate [cytosol] + Succinate [mitochondrion]. Succinate fumarate transport  mitochondrial, encoded by SFC1 or DIC1.
- H [cytosol] + L_Threonine [cytosol] <-> H [mitochondrion] + L_Threonine [mitochondrion]. Threonine mitochondrial transport via proton symport, no gene assigned.
- H [cytosol] + L_Tyrosine [cytosol] <-> H [mitochondrion] + L_Tyrosine [mitochondrion]. Tyrosine mitochondrial transport via proton symport, no gene assigned.
- H [cytosol] + L_Valine [cytosol] <-> H [mitochondrion] + L_Valine [mitochondrion]. Valine reversible mitochondrial transport via proton symport, no gene assigned.

Genes: AAC3, PET9, AAC1, CTP1, LEU5, CRC1, RIM2, DIC1, OAC1, ORT1, MIR1, PIC2, SFC1